A KEGG organism pathway
Organism: Sulfolobus acidocaldarius DSM 639 (Prokaryotes > Archaea > Thermoproteota > Sulfolobus)
The steps and any description are KEGG's general ones. This genome's genes are matched to them by orthology.

[Reactions]
Selenate => Adenylyl selenate. ATP + Selenate <=> Diphosphate + Adenylyl selenate (R04929, EC 2.7.7.4). Catalysed by sulfate adenylyltransferase: sat (Saci_2203).
L-Selenocysteine => L-Selenocystathionine. O-Phosphorylhomoserine + L-Selenocysteine <=> L-Selenocystathionine + Orthophosphate (R04944, EC 2.5.1.48). Catalysed by cystathionine gamma-synthase: Saci_0971.
Selenohomocysteine => L-Selenomethionine. Selenohomocysteine + 5-Methyltetrahydropteroyltri-L-glutamate <=> L-Selenomethionine + Tetrahydropteroyltri-L-glutamate (R09365, EC 2.1.1.14). Catalysed by 5-methyltetrahydropteroyltriglutamate--homocysteine methyltransferase: Saci_0827, metE (Saci_0828).
L-Selenomethionine => Selenomethionyl-tRNA(Met). ATP + L-Selenomethionine + tRNA(Met) <=> AMP + Diphosphate + Selenomethionyl-tRNA(Met) (R04773, EC 6.1.1.10). Catalysed by methionyl-tRNA synthetase: Saci_1544.
L-Selenocysteine => L-Selenocystathionine. O-Succinyl-L-homoserine + L-Selenocysteine <=> L-Selenocystathionine + Succinate (R04946, EC 2.5.1.48). Catalysed by cystathionine gamma-synthase: Saci_0971.
Selenite => Hydrogen selenide. Hydrogen selenide + 3 NADP+ + 3 H2O <=> Selenite + 3 NADPH + 5 H+ (R03596, EC 1.8.1.9). Catalysed by thioredoxin reductase (NADPH): trxR (Saci_0931), trxB (Saci_1169).
Methylselenic acid => Methaneselenol. 2 NADPH + 2 H+ + Methylselenic acid <=> 2 NADP+ + 2 H2O + Methaneselenol (R09372, EC 1.8.1.9). Catalysed by thioredoxin reductase (NADPH): trxR, trxB.

Name of this pathway: Selenocompound metabolism - Sulfolobus acidocaldarius DSM 639
KEGG pathway sai00450
Class: Metabolism > Metabolism of other amino acids
